Transport, Inner Membrane in an organism or community that the file does not name
Subsystem of Mergem of Model Exported from COBRA Toolbox translated to bigg (mergem v1.1.0) (felipeg210303/GEMcompare), a genome-scale metabolic model of an organism or community that the file does not name. It holds 35 reactions and 2 genes.
The model file names no subsystems; reactions are grouped by the subsystem or pathway that their identifiers have in BiGG, VMH, KEGG or MetaCyc, so a group may be only a fragment of its pathway.

- Allantoin [extracellular space] + H+ [extracellular space] → Allantoin [cytoplasm] + H+ [cytoplasm]. Allantoin transport in via proton symport, no gene assigned.
- CO2 [extracellular space] ⇌ CO2 [cytoplasm]. CO2 transporter via diffusion, encoded by GAP.
- D-Glucose 6-phosphate [extracellular space] + 2 Phosphate [cytoplasm] → D-Glucose 6-phosphate [cytoplasm] + 2 Phosphate [extracellular space]. Glucose-6-phosphate transport via phosphate antiport, no gene assigned.
- ATP [cytoplasm] + H2O [cytoplasm] + Maltotriose [extracellular space] → ADP [cytoplasm] + H+ [cytoplasm] + Maltotriose [cytoplasm] + Phosphate [cytoplasm]. Maltotriose transport via ABC system (EC 3.6.3), no gene assigned.
- H+ [extracellular space] + Melibiose [extracellular space] → H+ [cytoplasm] + Melibiose [cytoplasm]. Melibiose transport in via symport, encoded by GAP.
- H+ [extracellular space] + L-Methionine [cytoplasm] → H+ [cytoplasm] + L-Methionine [extracellular space]. L methionine transport out via proton antiport, no gene assigned.
- H+ [extracellular space] + Pyruvate [extracellular space] ⇌ H+ [cytoplasm] + Pyruvate [cytoplasm]. Pyruvate transport in via proton symport, encoded by GAP.
- H+ [extracellular space] + Thymine [extracellular space] ⇌ H+ [cytoplasm] + Thymine [cytoplasm]. Thymine transport inout via proton symport, no gene assigned.
- Cis-Aconitate → in the extracellular space. Cisaconitate exchange, encoded by EX.
- L-Aspartate → in the extracellular space. L-Aspartate exchange, encoded by EX.
- Formamide → in the extracellular space. Formamide exchange, encoded by EX.
- Indole → in the extracellular space. Indole exchange, encoded by EX.
- Uracil → in the extracellular space. Uracil exchange, encoded by EX.
- H+ [extracellular space] + L-Leucine [extracellular space] ⇌ H+ [cytoplasm] + L-Leucine [cytoplasm]. L leucine reversible transport via proton symport, no gene assigned.
- ATP [cytoplasm] + H2O [cytoplasm] + L-Histidine [extracellular space] → ADP [cytoplasm] + H+ [cytoplasm] + L-Histidine [cytoplasm] + Phosphate [cytoplasm]. histidine ABC transporter, ATP-binding protein hisP (TC 3.A.1.3.1);Probable amino-acid ABC transporter permease protein ytmM(BSU... <Preview truncated at 128 characters> (EC 3.6.3.21), no gene assigned.
- Cellobiose [extracellular space] + Phosphoenolpyruvate [cytoplasm] → 6-Phospho-beta-D-glucosyl-(1,4)-D-glucose [cytoplasm] + Pyruvate [cytoplasm]. Cellobiose transport via PEPPyr PTS, no gene assigned.
- Phosphoenolpyruvate + Salicin → Pyruvate + Salicin 6-phosphate in the cytoplasm. Salicin transport via PEP:Pyr PTS, no gene assigned.
- Beta-Alanine [extracellular space] + H+ [extracellular space] → Beta-Alanine [cytoplasm] + H+ [cytoplasm]. Beta Alanine transport in via proton symport, no gene assigned.
- H+ [extracellular space] + Manganese [extracellular space] → H+ [cytoplasm] + Manganese [cytoplasm]. Manganese transport in via proton symport, no gene assigned.
- L-Aspartate [extracellular space] + 2 H+ [extracellular space] → L-Aspartate [cytoplasm] + 2 H+ [cytoplasm]. Aspartate transport via proton symport (2 H), no gene assigned.
- L-Glutamate [extracellular space] + H+ [extracellular space] → L-Glutamate [cytoplasm] + H+ [cytoplasm]. L glutamate transport via proton symport  reversible, no gene assigned.
- Deoxycytidine [extracellular space] + H+ [extracellular space] → Deoxycytidine [cytoplasm] + H+ [cytoplasm]. Deoxycytidine transport in via proton symport, no gene assigned.
- Adenosine [extracellular space] + H+ [extracellular space] ⇌ Adenosine [cytoplasm] + H+ [cytoplasm]. Adenosine transport in via proton symport, no gene assigned.
- H+ [extracellular space] + Inosine [extracellular space] ⇌ H+ [cytoplasm] + Inosine [cytoplasm]. Inosine transport in via proton symport, no gene assigned.
- D-Glucose [extracellular space] + H+ [extracellular space] → D-Glucose [cytoplasm] + H+ [cytoplasm]. D-glucose transport in via proton symport, no gene assigned.
- H+ [extracellular space] + D-Lactate [extracellular space] ⇌ H+ [cytoplasm] + D-Lactate [cytoplasm]. D lactate transport via proton symport, no gene assigned.
- Glycolate [extracellular space] + H+ [extracellular space] ⇌ Glycolate [cytoplasm] + H+ [cytoplasm]. Glycolate transport via proton symport, reversible, no gene assigned.
- Glycine betaine [extracellular space] + H+ [extracellular space] ⇌ Glycine betaine [cytoplasm] + H+ [cytoplasm]. Glycine betaine transport via proton symport, reversible, no gene assigned.
- D-Mannitol + Phosphoenolpyruvate → D-Mannitol 1-phosphate + Pyruvate in the cytoplasm. Mannitol transport via PEP:Pyr PTS, no gene assigned.
- ATP [cytoplasm] + Calcium [cytoplasm] + H2O [cytoplasm] → ADP [cytoplasm] + Calcium [extracellular space] + H+ [cytoplasm] + Phosphate [cytoplasm]. Calcium efflux  via ABC system (EC 3.6.3, 3.6.3.8), no gene assigned.
- ATP [cytoplasm] + H2O [cytoplasm] + Taurine [extracellular space] → ADP [cytoplasm] + H+ [cytoplasm] + Phosphate [cytoplasm] + Taurine [cytoplasm]. Taurine transport via ABC system (EC 3.6.3.36), no gene assigned.
- Phosphoenolpyruvate [cytoplasm] + Trehalose [extracellular space] → Pyruvate [cytoplasm] + Alpha,alpha-Trehalose 6-phosphate [cytoplasm]. Trehalose transport via PEP:Pyr PTS (EC 2.7.1.69), no gene assigned.
- Chromate [cytoplasm] + H+ [extracellular space] → Chromate [extracellular space] + H+ [cytoplasm]. Chromate transport out via proton antiport, no gene assigned.
- H+ [extracellular space] + Potassium [extracellular space] + Zinc [cytoplasm] → H+ [cytoplasm] + Potassium [cytoplasm] + Zinc [extracellular space]. Zinc transport out via antiport, no gene assigned.
- Potassium [cytoplasm] + Ammonium [extracellular space] → Potassium [extracellular space] + Ammonium [cytoplasm]. Ammonium transport out via K+ antiport, no gene assigned.

Genes: GAP, EX